One subsystem of Generated by homology with MetaCyc database (JunGeng/Microbiota-D3), a genome-scale metabolic model of Haemophilus parainfluenzae ATCC 33392: 3 reactions and 3 genes.

reaction | equation | compartment | EC | gene rule | PMID
uroporphyrinogen-III decarboxylase;uroporphyrinogen decarboxylase;uroporphyrinogen III decarboxylase | 4 H+ + uroporphyrinogen-III => 4 CO2 + coproporphyrinogen III | system | 4.1.1.37 | hemE | -
protoporphyrinogen oxidase;protoporphyrinogen IX oxidase | 3 oxygen + protoporphyrinogen IX => 3 hydrogen peroxide + protoporphyrin IX | system | 1.3.3.4 | hemG | -
protoporphyrin ferrochelatase;deferrochelatase | ferroheme b + 2 H+ <=> Fe2+ + protoporphyrin IX | system | 4.99.1.1 | hemH | -

Subsystem: superpathway of heme b biosynthesis from uroporphyrinogen-III